A KEGG organism pathway
Organism: Corynebacterium pseudotuberculosis 31 (Prokaryotes > Bacteria > Actinomycetota > Corynebacterium)
The steps and any description are KEGG's general ones. This genome's genes are matched to them by orthology.

Reaction sequence 1:
1) L-Aspartate => 4-Phospho-L-aspartate. ATP + L-Aspartate <=> ADP + 4-Phospho-L-aspartate (R00480, EC 2.7.2.4). Catalysed by aspartate kinase: CP31_01180.
2) 4-Phospho-L-aspartate => L-Aspartate 4-semialdehyde. L-Aspartate 4-semialdehyde + Orthophosphate + NADP+ <=> 4-Phospho-L-aspartate + NADPH + H+ (R02291, EC 1.2.1.11). Catalysed by aspartate-semialdehyde dehydrogenase: CP31_01190.
3) L-Aspartate 4-semialdehyde <=> L-Homoserine. L-Homoserine + NAD+ <=> L-Aspartate 4-semialdehyde + NADH + H+ (R01773, EC 1.1.1.3). Catalysed by homoserine dehydrogenase: CP31_04560. Alternatively: L-Homoserine + NADP+ <=> L-Aspartate 4-semialdehyde + NADPH + H+ (R01775, EC 1.1.1.3). Catalysed by homoserine dehydrogenase: CP31_04560.
4) L-Homoserine => O-Phospho-L-homoserine. ATP + L-Homoserine <=> ADP + O-Phospho-L-homoserine (R01771, EC 2.7.1.39). Catalysed by homoserine kinase: CP31_04565.
5) O-Phospho-L-homoserine => L-Threonine. O-Phospho-L-homoserine + H2O <=> L-Threonine + Orthophosphate (R01466, EC 4.2.3.1). Catalysed by threonine synthase: CP31_07765.

Reaction sequence 2:
1) 3-Phospho-D-glycerate <=> 3-Phosphonooxypyruvate. 3-Phospho-D-glycerate + NAD+ <=> 3-Phosphonooxypyruvate + NADH + H+ (R01513, EC 1.1.1.95). Catalysed by D-3-phosphoglycerate dehydrogenase / 2-oxoglutarate reductase: CP31_04870.
2) 3-Phosphonooxypyruvate <=> O-Phospho-L-serine. O-Phospho-L-serine + 2-Oxoglutarate <=> 3-Phosphonooxypyruvate + L-Glutamate (R04173, EC 2.6.1.52). Catalysed by phosphoserine aminotransferase: serC (CP31_03395).
3) O-Phospho-L-serine => L-Serine. O-Phospho-L-serine + H2O <=> L-Serine + Orthophosphate (R00582, EC 3.1.3.3). Catalysed by phosphoserine phosphatase: serB (CP31_08730).

Reaction sequence 3:
1) Choline => Betaine aldehyde. Choline + Acceptor <=> Betaine aldehyde + Reduced acceptor (R01025, EC 1.1.99.1). Catalysed by choline dehydrogenase: betA (CP31_09455).
2) Betaine aldehyde => Betaine. Betaine aldehyde + NAD+ + H2O <=> Betaine + NADH + 2 H+ (R02565, EC 1.2.1.8). Catalysed by betaine-aldehyde dehydrogenase: CP31_09445. Alternatively: Betaine aldehyde + NADP+ + H2O <=> Betaine + NADPH + 2 H+ (R02566, EC 1.2.1.8). Catalysed by betaine-aldehyde dehydrogenase: CP31_09445.

Reaction sequence 4:
1) Glycine + Lipoylprotein <=> [Protein]-S8-aminomethyldihydrolipoyllysine + CO2 (R03425, EC 1.4.4.2). Catalysed by glycine cleavage system P protein (glycine dehydrogenase): gcvP (CP31_07635).
2) [Protein]-S8-aminomethyldihydrolipoyllysine + Tetrahydrofolate <=> Dihydrolipoylprotein + 5,10-Methylenetetrahydrofolate + Ammonia (R04125, EC 2.1.2.10). Catalysed by glycine cleavage system T protein (aminomethyltransferase): gcvT (CP31_07640).
3) Dihydrolipoylprotein => Lipoylprotein. Dihydrolipoylprotein + NAD+ <=> Lipoylprotein + NADH + H+ (R03815, EC 1.8.1.4). Catalysed by dihydrolipoyl dehydrogenase: lpdA (CP31_01510).
4) From the substrate of step 2: Glycine + Tetrahydrofolate => Ammonia + 5,10-Methylenetetrahydrofolate. Glycine + Tetrahydrofolate + NAD+ <=> 5,10-Methylenetetrahydrofolate + Ammonia + CO2 + NADH + H+ (R01221, EC 1.4.1.27). Catalysed by glycine cleavage system P protein (glycine dehydrogenase): gcvP; dihydrolipoyl dehydrogenase: lpdA; glycine cleavage system T protein (aminomethyltransferase): gcvT; glycine cleavage system H protein: gcvH (CP31_07645).

Further reactions:
* Glycine <=> L-Serine. 5,10-Methylenetetrahydrofolate + Glycine + H2O <=> Tetrahydrofolate + L-Serine (R00945, EC 2.1.2.1). Catalysed by glycine hydroxymethyltransferase: CP31_04025.
* L-Serine => Pyruvate. L-Serine <=> Pyruvate + Ammonia (R00220, EC 4.3.1.17, 4.3.1.19). Catalysed by L-serine dehydratase: CP31_02140, CP31_06220; threonine dehydratase: ilvA (CP31_07325).
* L-Serine + L-Homocysteine => L-Cystathionine. L-Serine + L-Homocysteine <=> L-Cystathionine + H2O (R01290, EC 4.2.1.22). Catalysed by cystathionine beta-synthase: CP31_03470.
* L-Threonine => 2-Oxobutanoate. L-Threonine <=> 2-Oxobutanoate + Ammonia (R00996, EC 4.3.1.19). Catalysed by threonine dehydratase: ilvA.
* L-Serine => L-Cysteine. L-Serine + Hydrogen sulfide <=> L-Cysteine + H2O (R00891, EC 4.2.1.22). Catalysed by cystathionine beta-synthase: CP31_03470.
* L-Serine => L-Tryptophan. L-Serine + Indoleglycerol phosphate <=> L-Tryptophan + D-Glyceraldehyde 3-phosphate + H2O (R02722, EC 4.2.1.20). Catalysed by tryptophan synthase alpha chain: trpA (CP31_10965); tryptophan synthase beta chain: trpB (CP31_10960).
* D-Glycerate => 2-Phospho-D-glycerate. D-Glycerate + ATP <=> 2-Phospho-D-glycerate + ADP (R08572, EC 2.7.1.165). Catalysed by glycerate 2-kinase: CP31_07165.
* 2-Phospho-D-glycerate <=> 3-Phospho-D-glycerate (R01518, EC 5.4.2.11). Catalysed by 2,3-bisphosphoglycerate-dependent phosphoglycerate mutase: CP31_01600.

Compounds on the reference map, across all species:
CO2; Ammonia; Pyruvate; Glycine; Glyoxylate; L-Aspartate; L-Serine; L-Tryptophan; L-Cysteine; Tetrahydrofolate; 2-Oxobutanoate; Choline; 5,10-Methylenetetrahydrofolate; Hydroxypyruvate; L-Threonine; 3-Phospho-D-glycerate; Sarcosine; D-Glycerate; L-Homoserine; Creatine; 5-Aminolevulinate; L-Aspartate 4-semialdehyde; Methylglyoxal; Betaine aldehyde; Guanidinoacetate; 2-Phospho-D-glycerate; Betaine; D-Serine; 1,3-Diaminopropane; O-Phospho-L-serine; N,N-Dimethylglycine; O-Phospho-L-homoserine; [Protein]-S8-aminomethyldihydrolipoyllysine; Aminoacetone; Lipoylprotein; L-Cystathionine; Phosphatidylserine; Dihydrolipoylprotein; 4-Phospho-L-aspartate; (R)-1-Aminopropan-2-ol; 3-Phosphonooxypyruvate; L-2,4-Diaminobutanoate; L-2-Amino-3-oxobutanoic acid; L-Allothreonine; Ectoine; N(gamma)-Acetyldiaminobutyrate; 5-Hydroxyectoine; N(alpha)-Acetyl-L-2,4-diaminobutyrate

Name of this pathway: Glycine, serine and threonine metabolism - Corynebacterium pseudotuberculosis 31
KEGG pathway cop00260
Class: Metabolism > Amino acid metabolism

Serine is derived from 3-phospho-D-glycerate, an intermediate of glycolysis, and glycine is derived from serine. Threonine is an essential amino acid, which animals cannot synthesize. In bacteria and plants, threonine is derived from aspartate.

Modules complete in this genome:
* Serine biosynthesis, glycerate-3P => serine (M00020)
* Threonine biosynthesis, aspartate => homoserine => threonine (M00018)
* Betaine biosynthesis, choline => betaine (M00555)
* Glycine cleavage system (M00621)

Related pathways:
* Glycolysis / Gluconeogenesis; Citrate cycle (TCA cycle); Purine metabolism; Alanine, aspartate and glutamate metabolism; Cysteine and methionine metabolism; Valine, leucine and isoleucine biosynthesis; Lysine biosynthesis; Arginine and proline metabolism; Cyanoamino acid metabolism; D-Amino acid metabolism; Glycerophospholipid metabolism; Sphingolipid metabolism; Pyruvate metabolism; Glyoxylate and dicarboxylate metabolism; Propanoate metabolism; Methane metabolism; Porphyrin metabolism; Sulfur metabolism
